Protein export - Stutzerimonas stutzeri 28a24
KEGG pathway pstt03060
Organism: Stutzerimonas stutzeri 28a24 (Prokaryotes > Bacteria > other Gammaproteobacteria > Stutzerimonas)
The steps and any description are KEGG's general ones. This genome's genes are matched to them by orthology.
Only part of this genome's gene assignments is listed here.
Class: Genetic Information Processing > Folding, sorting and degradation

Genes
- secA (CH92_16355): preprotein translocase subunit SecA [K03070; EC 7.4.2.8]
- CH92_20355: preprotein translocase subunit SecB [K03071]
- secD (CH92_15480): preprotein translocase subunit SecD [K03072]
- CH92_03205: preprotein translocase subunit SecE [K03073]
- CH92_15475: preprotein translocase subunit SecF [K03074]
- CH92_04660: preprotein translocase subunit SecG [K03075]
- secY (CH92_03370): preprotein translocase subunit SecY [K03076]
- CH92_05560: signal peptidase I [K03100; EC 3.4.21.89]
- CH92_03940: signal peptidase II [K03101; EC 3.4.23.36]
- CH92_05300: signal recognition particle subunit SRP54 [K03106; EC 3.6.5.4]
- CH92_19905: fused signal recognition particle receptor [K03110]
- CH92_01195: sec-independent protein translocase protein TatA [K03116]
- tatA (CH92_04160): sec-independent protein translocase protein TatA [K03116]
- tatB (CH92_01190): sec-independent protein translocase protein TatB [K03117]
- CH92_01185: sec-independent protein translocase protein TatC [K03118]
- CH92_15485: preprotein translocase subunit YajC [K03210]
- CH92_21910: YidC/Oxa1 family membrane protein insertase [K03217]
